Terpenoid backbone biosynthesis in Acinetobacter parvus DSM 16617 = CIP 108168
Subsystem of 981333.9 (emmamglass/ProbioticsAndWomensHealth), a genome-scale metabolic model of Acinetobacter parvus DSM 16617 = CIP 108168. It holds 10 reactions and 9 genes.
The model file names no subsystems; reactions are grouped by the subsystem or pathway that their identifiers have in BiGG, VMH, KEGG or MetaCyc, so a group may be only a fragment of its pathway.
The model names genes by KEGG entries, such as ajn:BVL33_05835. These are probably homologs, not this organism's own genes.

1. Cdp-Me Kinase (rxn27525_c), EC 2.7.1.148
   4--cytidine5-diphospho-2-C-methyl-D-erythritol + ATP <-> 2-phospho-4--cytidine5-diphospho-2-C-methyl-D-erythritol + ADP + H+  (cytosol)
   Genes: ajn:BVL33_05835

2. 2-C-methyl-D-erythritol 2,4-cyclodiphosphate synthase (rxn28646_c), EC 4.6.1.12
   2-C-methyl-D-erythritol2-4-cyclodiphosphate + CMP -> 2-phospho-4--cytidine5-diphospho-2-C-methyl-D-erythritol  (cytosol)
   Genes: atn:FM020_08850

3. (E)-4-hydroxy-3-methylbut-2-en-1-yl-diphosphate:oxidized ferredoxin (rxn32619_c), EC 1.17.7.1
   2 H+ + 2-C-methyl-D-erythritol2-4-cyclodiphosphate + 2 Reducedferredoxin <-> H2O + 1-Hydroxy-2-methyl-2-butenyl 4-diphosphate + 2 Oxidizedferredoxin  (cytosol)
   Genes: ads:FPL17_17250

4. (E)-4-hydroxy-3-methylbut-2-en-1-yl diphosphate reductase (rxn26481_c), EC 1.17.1.2
   1-Hydroxy-2-methyl-2-butenyl 4-diphosphate + NADH + H+ -> H2O + NAD + DMAPP  (cytosol)
   Genes: aug:URS_0686 or sth:STH1670

5. (2E,6E)-farnesyl diphosphate synthetase (rxn38135_c), EC 2.5.1.1
   DMAPP + Isopentenyldiphosphate -> PPi + H+ + Geranyldiphosphate  (cytosol)
   Genes: ads:FPL17_18480

6. (2E,6E)-farnesyl diphosphate synthase (rxn38104_c), EC 2.5.1.10
   Isopentenyldiphosphate + Geranyldiphosphate -> Farnesyldiphosphate + PPi + H+  (cytosol)
   Genes: ads:FPL17_18480

7. (2E,6E)-Farnesyl-Diphosphate:Isopentenyl-Diphosphate Farnesyltranstransferase (Adding 5 Isopentenyl Units) (rxn09037_c), EC 2.5.1.90
   5 Isopentenyldiphosphate + Farnesyldiphosphate -> 5 PPi + 5 H+ + Farnesylfarnesylgeraniol  (cytosol)
   Genes: ahl:AHTJS_03860

8. (E)-4-hydroxy-3-methylbut-2-en-1-yl diphosphate reductase (rxn19956_c), EC 1.17.1.2
   NADPH + H+ + 1-Hydroxy-2-methyl-2-butenyl 4-diphosphate -> H2O + NADP + Isopentenyldiphosphate  (cytosol)
   Genes: aug:URS_0686 or sth:STH1670

9. Di-Trans,Poly-Cis-Decaprenyl-Diphosphate:Isopentenyl-Diphosphate (rxn32376_c), EC 2.5.1.31
   trans,trans,cis-Geranylgeranyl diphosphate + 7 Isopentenyldiphosphate -> 7 PPi + 7 H+ + Bactoprenyl diphosphate  (cytosol)
   Genes: ads:FPL17_06075

10. 1-Deoxy-D-xylulose-5-phosphate isomeroreductase (rxn19646_c), EC 1.1.1.267
   2-C-methyl-D-erythritol4-phosphate + NADP <-> NADPH + H+ + 1-deoxy-D-xylulose5-phosphate  (cytosol)
   Genes: ads:FPL17_06065